# De Novo Triacylglycerol Biosynthesis TG(20:1(11Z)/18:2(9Z,12Z)/18:4(6Z,9Z,12Z,15Z)) (SMP0022814, PW023689)

Organism: Homo sapiens
Category: Metabolic

## Steps
1. NADH + Dihydroxyacetone phosphate + Hydrogen Ion => NAD + Glycerol 3-phosphate; catalysed by Glycerol-3-phosphate dehydrogenase [NAD(+)], cytoplasmic (GPD1)
2. Gondoyl-CoA + Glycerol 3-phosphate => Coenzyme A + LPA(20:1(11Z)/0:0); catalysed by Glycerol-3-phosphate acyltransferase 1, mitochondrial (GPAM)
3. Linoleoyl-CoA + LPA(20:1(11Z)/0:0) => Coenzyme A + PA(20:1(11Z)/18:2(9Z,12Z)); catalysed by 1-acyl-sn-glycerol-3-phosphate acyltransferase alpha (AGPAT1)
4. Water + PA(20:1(11Z)/18:2(9Z,12Z)) => DG(20:1(11Z)/18:2(9Z,12Z)/0:0) + Phosphate; catalysed by Phosphatidate phosphatase LPIN1 (LPIN1)
5. DG(20:1(11Z)/18:2(9Z,12Z)/0:0) + Stearidonoyl-CoA => Coenzyme A + TG(20:1(11Z)/18:2(9Z,12Z)/18:4(6Z,9Z,12Z,15Z)); catalysed by Diacylglycerol O-acyltransferase 1 (DGAT1)

## Linked pathways
Glycolysis via Dihydroxyacetone phosphate

## Proteins
Glycerol-3-phosphate acyltransferase 1, mitochondrial (GPAM, Q9HCL2); Glycerol-3-phosphate dehydrogenase [NAD(+)], cytoplasmic (GPD1, P21695); 1-acyl-sn-glycerol-3-phosphate acyltransferase alpha (AGPAT1, Q99943); Diacylglycerol O-acyltransferase 1 (DGAT1, O75907); Phosphatidate phosphatase LPIN1 (LPIN1, Q14693)

## Metabolites
Coenzyme A; DG(20:1(11Z)/18:2(9Z,12Z)/0:0); Dihydroxyacetone phosphate; Glycerol 3-phosphate; Gondoyl-CoA; Hydrogen Ion; LPA(20:1(11Z)/0:0); Linoleoyl-CoA; NAD; NADH; PA(20:1(11Z)/18:2(9Z,12Z)); Phosphate; Stearidonoyl-CoA; TG(20:1(11Z)/18:2(9Z,12Z)/18:4(6Z,9Z,12Z,15Z)); Water

## Summary
A triglyceride (TG, triacylglycerol, TAG, or triacylglyceride) is an ester derived from glycerol and three fatty acids. Triglycerides are the main constituents of body fat in humans and other animals, as well as vegetable fat. They are also present in the blood to enable the bidirectional transference of adipose fat and blood glucose from the liver, and are a major component of human skin oils. (Wikipedia) De novo biosynthesis of triglycerides is also known as the phosphatidic acid pathway, and it is mainly associated with the liver and adipose tissue. All membrane-localized enzymes are coloured dark green in the image. First, dihydroxyacetone phosphate (or glycerone phosphate) from glycolysis is used by the cytosolic enzyme glycerol-3-phosphate dehydrogenase [NAD(+)] to synthesize sn-glycerol 3-phosphate. Second, the mitochondrial outer membrane enzyme glycerol-3-phosphate acyltransferase esterifies an acyl-group to the sn-1 position of sn-glycerol 3-phosphate to form 1-acyl-sn-glycerol 3-phosphate (lysophosphatidic acid or LPA). The next three steps are localized to the endoplasmic reticulum membrane. The enzyme 1-acyl-sn-glycerol-3-phosphate acyltransferase converts LPA into phosphatidic acid (1,2-diacyl-sn-glycerol 3-phosphate) by esterifying an acyl-group to the sn-2 position of the glycerol backbone. Next, magnesium-dependent phosphatidate phosphatase catalyzes the conversion of phosphatidic acid into diacylglycerol. Last, the enzyme diacylglycerol O-acyltransferase synthesizes triacylglycerol from diacylglycerol and a fatty acyl-CoA.

## References
PMID 18238778, PMID 21873652, PMID 16214399, PMID 8944226, PMID 24549054, PMID 7772607, PMID 14702039, PMID 17974005